One subsystem of Lactobacillus reuteri strain 111l (Tjmoutinho/Lactobacillus), a genome-scale metabolic model of Limosilactobacillus reuteri: 7 reactions and 7 genes.
The model file names no subsystems; reactions are grouped by the subsystem or pathway that their identifiers have in BiGG, VMH, KEGG or MetaCyc, so a group may be only a fragment of its pathway.

1. D-Glucitol:NAD+ 2-oxidoreductase, EC 1.1.1.124, 1.1.1.138, 1.1.1.14
   NAD + Sorbitol <=> NADH + H+ + D-Fructose  (cytosol)
   Genes: 1598_._331_._peg_._302

2. ATP:D-fructose 1-phosphotransferase, EC 2.7.1.3
   ATP + D-Fructose <=> ADP + H+ + D-fructose-1-phosphate  (cytosol)
   Genes: 1598_._331_._peg_._496

3. ATP:D-fructose-1-phosphate 6-phosphotransferase, EC 2.7.1.56
   ATP + D-fructose-1-phosphate <=> ADP + H+ + D-fructose-1,6-bisphosphate  (cytosol)
   Genes: 1598_._331_._peg_._17

4. D-Fructose 1-phosphate D-glyceraldehyde-3-phosphate-lyase, EC 4.1.2.13
   D-fructose-1-phosphate <=> Glycerone-phosphate + D-Glyceraldehyde  (cytosol)
   Genes: 1598_._331_._peg_._2243

5. L-Rhamnulose-1-phosphate lactaldehyde-lyase, EC 4.1.2.19
   L-Rhamnulose 1-phosphate <=> Glycerone-phosphate + L-Lactaldehyde  (cytosol)
   Genes: 1598_._331_._peg_._1125

6. ATP:D-glyceraldehyde 3-phosphotransferase, EC 2.7.1.28
   ATP + D-Glyceraldehyde <=> ADP + H+ + Glyceraldehyde3-phosphate  (cytosol)
   Genes: 1598_._331_._peg_._1422

7. D-Mannose 6-phosphate 1,6-phosphomutase, EC 5.4.2.8
   D-mannose-6-phosphate <=> D-Mannose1-phosphate  (cytosol)
   Genes: 1598_._331_._peg_._552

Genes: 1598_._331_._peg_._1422, 1598_._331_._peg_._17, 1598_._331_._peg_._496, 1598_._331_._peg_._2243, 1598_._331_._peg_._302, 1598_._331_._peg_._1125, 1598_._331_._peg_._552

Subsystem: Fructose and mannose metabolism